Model specific in Yarrowia lipolytica
Subsystem of Genome-scale model of Yarrowia lipolytica W29 (Wheeldon-Lab/iyali26_gem), a genome-scale metabolic model of Yarrowia lipolytica. It holds 16 reactions and 2 genes.

1. lipid pseudoreaction
   5.6e-05 14-demethyllanosterol + 0.000125 ergosta-5,7,22,24(28)-tetraen-3beta-ol + 1.5e-05 zymosterol + 9.6e-05 episterol + 0.000114 fecosterol + 3.2e-05 lanosterol + 0.0056 ergosterol + 0.000417 complex sphingolipid + 0.001583 1-phosphatidyl-1D-myo-inositol + 0.000812 ergosterol ester + 0.000206 fatty acid + 0.00039 phosphatidyl-L-serine + 0.00288 phosphatidylcholine + 0.000697 phosphatidylethanolamine + 0.000781 triglyceride → lipid  (cytoplasm) Closed in the default model.

2. yeast 5 biomass pseudoreaction
   0.00180978 H2O + 8.1791e-06 L-glutamate + 1.52595e-06 L-methionine + 1.55647e-06 AMP + 1.09563e-07 dAMP + 1.55647e-06 GMP + 1.52595e-06 CMP + 1.08953e-05 L-alanine + 8.1791e-06 L-glutamine + 0.00180978 ATP + 2.04477e-06 UMP + 5.24927e-06 L-aspartate + 9.91868e-06 L-glycine + 7.14145e-07 trehalose + 4.15059e-06 L-arginine + 5.24927e-06 L-asparagine + 7.75183e-06 L-serine + 1.30927e-06 L-cysteine + 7.41612e-08 dCMP + 7.41612e-08 dGMP + 1.09563e-07 dTMP + 1.58394e-05 glycogen + 2.28893e-06 L-histidine + 5.24927e-06 L-isoleucine + 3.93695e-06 L-proline + 6.01225e-06 L-threonine + 8.54533e-07 L-tryptophan + 7.62975e-06 L-leucine + 7.29405e-06 L-lysine + 3.47917e-06 L-phenylalanine + 2.74671e-08 riboflavin + 6.1038e-07 sulphate + 2.94509e-06 L-tyrosine + 7.84339e-06 L-valine + 3.47917e-05 (1-3)-beta-D-glucan + 2.50561e-05 mannan + 3.0519e-05 lipid → 0.00179147 H+_p+1 + 0.00180978 phosphate + 0.00180978 ADP + 3.0519e-05 biomass  (cytoplasm)

3. yeast 6 biomass pseudoreaction
   1.1348 (1-6)-beta-D-glucan [endosome] + 59.276 H2O [cytoplasm] + 0.046 AMP [cytoplasm] + 0.0036 dAMP [cytoplasm] + 0.046 GMP [cytoplasm] + 0.0447 CMP [cytoplasm] + 59.276 ATP [cytoplasm] + 0.0599 UMP [cytoplasm] + 0.4588 Ala-tRNA(Ala) [cytoplasm] + 0.0234 trehalose [cytoplasm] + 0.1607 Arg-tRNA(Arg) [cytoplasm] + 0.1017 Asn-tRNA(Asn) [cytoplasm] + 0.2975 Asp-tRNA(Asp) [cytoplasm] + 0.0066 Cys-tRNA(Cys) [cytoplasm] + 0.0024 dCMP [cytoplasm] + 0.0024 dGMP [cytoplasm] + 0.0036 dTMP [cytoplasm] + 0.5185 glycogen [cytoplasm] + 0.1054 Gln-tRNA(Gln) [cytoplasm] + 0.3018 Glu-tRNA(Glu) [cytoplasm] + 0.2904 Gly-tRNA(Gly) [cytoplasm] + 0.0663 His-tRNA(His) [cytoplasm] + 0.1927 Ile-tRNA(Ile) [cytoplasm] + 0.2964 Leu-tRNA(Leu) [cytoplasm] + 0.2862 Lys-tRNA(Lys) [cytoplasm] + 0.0507 Met-tRNA(Met) [cytoplasm] + 0.1339 Phe-tRNA(Phe) [cytoplasm] + 0.1647 Pro-tRNA(Pro) [cytoplasm] + 0.00099 riboflavin [cytoplasm] + 0.1854 Ser-tRNA(Ser) [cytoplasm] + 0.02 sulphate [cytoplasm] + 0.1914 Thr-tRNA(Thr) [cytoplasm] + 0.0284 Trp-tRNA(Trp) [cytoplasm] + 0.102 Tyr-tRNA(Tyr) [cytoplasm] + 0.2646 Val-tRNA(Val) [cytoplasm] + 1.1348 (1-3)-beta-D-glucan [cytoplasm] + 0.8079 mannan [cytoplasm] + lipid [cytoplasm] → 59.305 H+_p+1 [cytoplasm] + 58.7 phosphate [cytoplasm] + 59.276 ADP [cytoplasm] + 0.4588 tRNA(Ala) [cytoplasm] + 0.1607 tRNA(Arg) [cytoplasm] + 0.1017 tRNA(Asn) [cytoplasm] + 0.2975 tRNA(Asp) [cytoplasm] + 0.0066 tRNA(Cys) [cytoplasm] + 0.1054 tRNA(Gln) [cytoplasm] + 0.3018 tRNA(Glu) [cytoplasm] + 0.2904 tRNA(Gly) [cytoplasm] + 0.0663 tRNA(His) [cytoplasm] + 0.1927 tRNA(Ile) [cytoplasm] + 0.2964 tRNA(Leu) [cytoplasm] + 0.2862 tRNA(Lys) [cytoplasm] + 0.0507 tRNA(Met) [cytoplasm] + 0.1339 tRNA(Phe) [cytoplasm] + 0.1647 tRNA(Pro) [cytoplasm] + 0.1854 tRNA(Ser) [cytoplasm] + 0.1914 tRNA(Thr) [cytoplasm] + 0.0284 tRNA(Trp) [cytoplasm] + 0.102 tRNA(Tyr) [cytoplasm] + 0.2646 tRNA(Val) [cytoplasm] + biomass [cytoplasm] Closed in the default model.

4. Amino acid composition
   0.316 L-glutamate + 0.148 L-methionine + 0.388 L-alanine + 0.316 L-glutamine + 0.259 L-aspartate + 0.283 L-glycine + 0.229 L-arginine + 0.259 L-asparagine + 0.269 L-serine + 0.047 L-cysteine + 0.148 L-histidine + 0.21 L-isoleucine + 0.225 L-proline + 0.292 L-threonine + 0.047 L-tryptophan + 0.421 L-leucine + 0.334 L-lysine + 0.229 L-phenylalanine + 0.148 L-tyrosine + 0.292 L-valine → protein  (cytoplasm)
   Genes: YALI1_B07786g

5. xBIOMASS
   86.7881 H2O + 0.0757 AMP + 0.0383 dAMP + 0.093 GMP + 0.0578 CMP + 86.7881 ATP + 0.0623 UMP + 0.0032 trehalose + 0.4068 chitin + 0.0377 dCMP + 0.0377 dGMP + 0.0383 dTMP + 0.4415 (1-3)-beta-D-glucan + 0.1104 mannan + protein + lipids → 86.7881 H+_p+1 + 86.7881 phosphate + 86.7881 ADP + biomass  (cytoplasm)

6. Non-growth associated maintenance (NGAM)
   ATP + H2O → phosphate + ADP  (cytoplasm)
   Genes: YALI1_D18555g

7. Acyl-CoAs pool
   0.515 oleoyl-CoA + 0.003 lauroyl-CoA + 0.002 myristoyl-CoA + 0.19 palmitoyl-CoA + 0.042 stearoyl-CoA + 0.199 linoleoyl-CoA ⇌ 0.951 acyl-CoA  (endosomal membrane)

8. Acyl-CoAs pool
   0.003 lauroyl-CoA + 0.002 myristoyl-CoA + 0.19 palmitoyl-CoA + 0.042 stearoyl-CoA + 0.515 oleoyl-CoA + 0.199 linoleoyl-CoA ⇌ 0.951 acyl-CoA  (lipid particle)

9. Acyl-CoAs pool
   0.515 oleoyl-CoA + 0.003 lauroyl-CoA + 0.002 myristoyl-CoA + 0.19 palmitoyl-CoA + 0.042 stearoyl-CoA + 0.199 linoleoyl-CoA ⇌ 0.951 acyl-CoA  (mitochondrial membrane)

10. Fatty acids pool
   0.003 laurate + 0.002 myristate + 0.19 palmitate + 0.042 stearate + 0.515 oleate + 0.199 linoleate ⇌ 0.951 fatty acid  (endosomal membrane)

11. Fatty acids pool
   0.515 oleate + 0.19 palmitate + 0.042 stearate + 0.003 laurate + 0.002 myristate + 0.199 linoleate ⇌ 0.951 fatty acid  (endosome)

12. Fatty acids pool
   0.003 laurate + 0.002 myristate + 0.19 palmitate + 0.042 stearate + 0.515 oleate + 0.199 linoleate ⇌ 0.951 fatty acid  (lipid particle)

13. Lipids pool
   21.176 ergosterol [cytoplasm] + 0.1 ergosteryl palmitoleate [lipid particle] + 0.305 ergosteryl oleate [lipid particle] + 1.967 phosphatidyl-L-serine [endosomal membrane] + 12.51 triglyceride [lipid particle] + 3.152 fatty acid [lipid particle] + 3.6 1-phosphatidyl-1D-myo-inositol [endosomal membrane] + 0.842 cardiolipin [mitochondrial membrane] + 10.101 phosphatidylethanolamine [lipid particle] + 14.24 phosphatidylcholine [lipid particle] + 3.399 phosphatidate [lipid particle] → 1000 lipids [cytoplasm]

14. Fatty acids pool
   0.003 laurate + 0.002 myristate + 0.19 palmitate + 0.042 stearate + 0.515 oleate + 0.199 linoleate ⇌ 0.951 fatty acid  (mitochondria)

15. Fatty acids pool
   0.19 palmitate + 0.042 stearate + 0.003 laurate + 0.002 myristate + 0.515 oleate + 0.199 linoleate ⇌ 0.951 fatty acid  (mitochondrial membrane)

Boundary reactions, cytoplasm, leaves the system: biomass.